alpha-Linolenic acid metabolism in an organism or community that the file does not name
Subsystem of FNEF8-bin_6_1 (celawson87/reverseEcology), a genome-scale metabolic model of an organism or community that the file does not name. It holds 3 reactions and 2 genes.
The model file names no subsystems; reactions are grouped by the subsystem or pathway that their identifiers have in BiGG, VMH, KEGG or MetaCyc, so a group may be only a fragment of its pathway.

1. rxn07680, EC 1.1.1.211, 1.1.1.35
   NAD + 3-Hydroxy-OPC8-CoA <-> NADH + H+ + 3-Oxo-OPC8-CoA  (cytosol)
   Genes: FNEF8-bin_6_._genome_._CDS_._4480 or FNEF8-bin_6_._genome_._CDS_._4529

2. rxn07688, EC 1.1.1.211, 1.1.1.35
   NAD + 3-Hydroxy-OPC4-CoA <-> NADH + H+ + 3-Oxo-OPC4-CoA  (cytosol)
   Genes: FNEF8-bin_6_._genome_._CDS_._4480 or FNEF8-bin_6_._genome_._CDS_._4529

3. rxn07684, EC 1.1.1.211, 1.1.1.35
   NAD + 3-Hydroxy-OPC6-CoA <-> NADH + H+ + 3-Oxo-OPC6-CoA  (cytosol)
   Genes: FNEF8-bin_6_._genome_._CDS_._4529 or FNEF8-bin_6_._genome_._CDS_._4480

Genes: FNEF8-bin_6_._genome_._CDS_._4480, FNEF8-bin_6_._genome_._CDS_._4529